Terpenoid backbone biosynthesis in [Eubacterium] sp. Marseille-P5640 (metagenomic species pangenome msp_0479)
Subsystem of Gut microbiome atlas model msp_0479, a genome-scale metabolic model of [Eubacterium] sp. Marseille-P5640 (metagenomic species pangenome msp_0479). It holds 16 reactions.
The model file names no subsystems; reactions are grouped by the subsystem or pathway that their identifiers have in BiGG, VMH, KEGG or MetaCyc, so a group may be only a fragment of its pathway.

- 2 NAD + CoA + Mevalonic acid <-> 2 NADH + 2 H+ + HMG-CoA in the cytosol. (R)-Mevalonate:NAD+ oxidoreductase (CoA-acetylating) (EC 1.1.1.88), no gene assigned.
- ATP + 5-phosphomevalonate <-> ADP + 5-diphosphomevalonate in the cytosol. ATP:(R)-5-phosphomevalonate phosphotransferase (EC 2.7.4.2), no gene assigned.
- ATP + 5-diphosphomevalonate -> ADP + Phosphate + CO2 + Isopentenyldiphosphate in the cytosol. ATP:(R)-5-diphosphomevalonate carboxy-lyase (dehydrating) (EC 4.1.1.33), no gene assigned.
- Isopentenyldiphosphate <-> DMAPP in the cytosol. Isopentenyl-diphosphate delta3-delta2-isomerase (EC 5.3.3.2), no gene assigned.
- Isopentenyldiphosphate + DMAPP -> PPi + Geranyldiphosphate in the cytosol. Dimethylallyl-diphosphate:isopentenyl-diphosphate (EC 2.5.1.1, 2.5.1.10, 2.5.1.29), no gene assigned.
- Isopentenyldiphosphate + Geranyldiphosphate -> PPi + Farnesyldiphosphate in the cytosol. Geranyl-diphosphate:isopentenyl-diphosphate geranyltrans-transferase (EC 2.5.1.1, 2.5.1.10, 2.5.1.29), no gene assigned.
- Isopentenyldiphosphate + Farnesyldiphosphate -> PPi + Geranylgeranyl diphosphate in the cytosol. trans,trans-Farnesyl-diphosphate:isopentenyl-diphosphate (EC 2.5.1.29), no gene assigned.
- 7 Isopentenyldiphosphate + Farnesyldiphosphate -> 7 PPi + all trans Decaprenyl diphosphate in the cytosol. decaprenyl synthase (EC 2.5.1.91), no gene assigned.
- 7 Isopentenyldiphosphate + trans,trans,cis-Geranylgeranyl diphosphate -> 7 PPi + Bactoprenyl diphosphate in the cytosol. di-trans,poly-cis-Decaprenyl-diphosphate:isopentenyl-diphosphate (EC 2.5.1.31), no gene assigned.
- CTP + 2-C-methyl-D-erythritol4-phosphate <-> PPi + 4--cytidine5-diphospho-2-C-methyl-D-erythritol in the cytosol. CTP: 2-C-Methyl-D-erythritol 4-phosphate cytidylyltransferase (EC 2.7.7.60), no gene assigned.
- ATP + 4--cytidine5-diphospho-2-C-methyl-D-erythritol <-> ADP + 2-phospho-4--cytidine5-diphospho-2-C-methyl-D-erythritol in the cytosol. ATP: 4-(Cytidine 5'-diphospho)-2-C-methyl-D-erythritol (EC 2.7.1.148), no gene assigned.
- CMP + 2-C-methyl-D-erythritol2-4-cyclodiphosphate -> 2-phospho-4--cytidine5-diphospho-2-C-methyl-D-erythritol in the cytosol. 2-Phospho-4-(cytidine 5'-diphospho)-2-C-methyl-D-erythritol (EC 4.6.1.12), no gene assigned.
- NADP + 2-C-methyl-D-erythritol4-phosphate <-> NADPH + H+ + 1-deoxy-D-xylulose5-phosphate in the cytosol. 1-Deoxy-D-xylulose-5-phosphate isomeroreductase (EC 1.1.1.267), no gene assigned.
- 2-C-methyl-D-erythritol2-4-cyclodiphosphate + 2 Reducedferredoxin <-> H2O + 1-Hydroxy-2-methyl-2-butenyl 4-diphosphate + 2 Oxidizedferredoxin in the cytosol. (E)-4-hydroxy-3-methylbut-2-en-1-yl-diphosphate:oxidized ferredoxinoxidoreductase (hydrating) (EC 1.17.7.1), no gene assigned.
- NADPH + H+ + 1-Hydroxy-2-methyl-2-butenyl 4-diphosphate -> H2O + NADP + Isopentenyldiphosphate in the cytosol. isopentenyl-diphosphate:NAD(P)+ oxidoreductase (EC 1.17.1.2), no gene assigned.
- NADH + H+ + 1-Hydroxy-2-methyl-2-butenyl 4-diphosphate -> H2O + NAD + DMAPP in the cytosol. 1-hydroxy-2-methyl-2-(E)-butenyl 4-diphosphate reductase (dmpp) (EC 1.17.1.2), no gene assigned.